Glycolysis / Gluconeogenesis in Sanguibacteroides justesenii == Gabonibacter massiliensis (metagenomic species pangenome msp_0950c)
Subsystem of Gut microbiome atlas model msp_0950c, a genome-scale metabolic model of Sanguibacteroides justesenii == Gabonibacter massiliensis (metagenomic species pangenome msp_0950c). It holds 9 reactions.
The model file names no subsystems; reactions are grouped by the subsystem or pathway that their identifiers have in BiGG, VMH, KEGG or MetaCyc, so a group may be only a fragment of its pathway.

reaction | equation | compartment | EC | gene rule | PMID
pyruvate:thiamin diphosphate acetaldehydetransferase | Pyruvate + TPP + H+ → CO2 + 2-Hydroxyethyl-ThPP | cytosol | 1.2.4.1, 2.2.1.6, 4.1.1.1 | - | -
ATP:oxaloacetate carboxy-lyase (transphosphorylating) | ATP + Oxaloacetate + H+ → ADP + CO2 + Phosphoenolpyruvate | cytosol | 4.1.1.49 | - | -
2-Phospho-D-glycerate hydro-lyase | 2-Phospho-D-glycerate ⇌ H2O + Phosphoenolpyruvate | cytosol | 4.2.1.11 | - | -
alpha-D-Glucose 1-phosphate 1,6-phosphomutase | Glucose-1-phosphate ⇌ D-glucose-6-phosphate | cytosol | 5.4.2.2, 5.4.2.5 | - | -
alpha-D-Glucose 6-phosphate ketol-isomerase | D-glucose-6-phosphate ⇌ beta-D-Glucose 6-phosphate | cytosol | 5.1.3.15, 5.3.1.9 | - | -
beta-D-Glucose 6-phosphate ketol-isomerase | beta-D-Glucose 6-phosphate ⇌ D-fructose-6-phosphate | cytosol | 5.3.1.9 | - | -
D-Glyceraldehyde-3-phosphate ketol-isomerase | Glyceraldehyde3-phosphate ⇌ Glycerone-phosphate | cytosol | 5.3.1.1 | - | -
2-Phospho-D-glycerate 2,3-phosphomutase | 2-Phospho-D-glycerate ⇌ 3-Phosphoglycerate | cytosol | 5.4.2.1, 5.4.2.4 | - | -
pyruvate:ferredoxin 2-oxidoreductase (CoA-acetylating) | CoA + Pyruvate + 2 Oxidizedferredoxin → CO2 + Acetyl-CoA + 2 H+ + 2 Reducedferredoxin | cytosol | 1.2.7.1 | - | -